One subsystem of Generic genome-scale metabolic model of Homo sapiens (QuantitativeBiology/ai-hackathon-humangem), a genome-scale metabolic model of Homo sapiens: 33 reactions and 16 genes.

1. steroid sulfatase (sulfoglycolithocholate), EC 3.1.6.2
   H2O + sulfoglycolithocholate → glycolithocholate + H+ + sulfate  (cytosol)
   Genes: STS
   Evidence: PMID 1606923, 10049998

2. Cholate:CoA ligase (AMP-forming), EC 6.2.1.7
   ATP + cholate + CoA → AMP + choloyl-CoA + PPi  (endoplasmic reticulum)
   Genes: SLC27A5 or SLC27A2
   Evidence: PMID 10749848, 10884298, 438652

3. solute carrier organic anion transporter (cholate)
   cholate [extracellular] + GSH [cytosol] + HCO3- [cytosol] ⇌ cholate [cytosol] + GSH [extracellular] + HCO3- [extracellular]
   Genes: SLCO1A2 or SLCO1B3
   Evidence: PMID 11076394, 11076396, 14579113

4. solute carrier organic anion transporter (cholate)
   cholate [extracellular] + glutathionyl-leukotriene C4 [cytosol] + HCO3- [cytosol] ⇌ cholate [cytosol] + glutathionyl-leukotriene C4 [extracellular] + HCO3- [extracellular]
   Genes: SLCO1A2 or SLCO1B3
   Evidence: PMID 11076394, 11076396, 14579113

5. solute carrier organic anion transporter (cholate)
   cholate [extracellular] + HCO3- [cytosol] + S-glutathionyl-2-4-dinitrobenzene [cytosol] ⇌ cholate [cytosol] + HCO3- [extracellular] + S-glutathionyl-2-4-dinitrobenzene [extracellular]
   Genes: SLCO1A2 or SLCO1B3
   Evidence: PMID 11076394, 11076396, 14579113

6. solute carrier organic anion transporter (cholate)
   cholate [extracellular] + HCO3- [cytosol] + S-glutathionyl-ethacrynic acid [cytosol] ⇌ cholate [cytosol] + HCO3- [extracellular] + S-glutathionyl-ethacrynic acid [extracellular]
   Genes: SLCO1A2 or SLCO1B3
   Evidence: PMID 11076394, 11076396, 14579113

7. solute carrier organic anion transporter (glycocholate)
   glycocholate [extracellular] + GSH [cytosol] + HCO3- [cytosol] ⇌ glycocholate [cytosol] + GSH [extracellular] + HCO3- [extracellular]
   Genes: SLCO1A2 or SLCO1B3
   Evidence: PMID 11076394, 11076396, 14579113

8. glycocholate phosphorylation
   ATP [cytosol] + glycocholate [cytosol] + H2O [cytosol] → ADP [cytosol] + glycocholate [extracellular] + H+ [cytosol] + Pi [cytosol]
   Genes: ABCB11 or ABCC3 or ABCC4 or SLC51A or SLC51B or ABCC11
   Evidence: PMID 12663868, 17404808, 11076396

9. solute carrier (glycocholate)
   glycocholate [extracellular] + Na+ [extracellular] → glycocholate [cytosol] + Na+ [cytosol]
   Genes: SLC10A1 or SLC10A2
   Evidence: PMID 15297262

10. solute carrier organic anion transporter (glutathionyl-leukotriene C4)
   glutathionyl-leukotriene C4 [cytosol] + glycocholate [extracellular] + HCO3- [cytosol] ⇌ glutathionyl-leukotriene C4 [extracellular] + glycocholate [cytosol] + HCO3- [extracellular]
   Genes: SLCO1A2 or SLCO1B3
   Evidence: PMID 11076394, 11076396, 14579113

11. solute carrier organic anion transporter (chenodiol)
   chenodiol [extracellular] + glutathionyl-leukotriene C4 [cytosol] + HCO3- [cytosol] ⇌ chenodiol [cytosol] + glutathionyl-leukotriene C4 [extracellular] + HCO3- [extracellular]
   Genes: SLCO1A2 or SLCO1B3
   Evidence: PMID 11076394, 11076396, 14579113

12. ATP binding cassette subfamily C (chenodiol)
   ATP [cytosol] + chenodiol [cytosol] + H2O [cytosol] → ADP [cytosol] + chenodiol [extracellular] + H+ [cytosol] + Pi [cytosol]
   Genes: ABCC2 or ABCC1
   Evidence: PMID 14716480, 15209530, 15297262

13. solute carrier (chenodiol)
   chenodiol [extracellular] + 2 Na+ [extracellular] → chenodiol [cytosol] + 2 Na+ [cytosol]
   Genes: SLC10A1 or SLC10A2
   Evidence: PMID 11076396, 11819755, 17404808, 6384004

14. solute carrier organic anion transporter (chenodiol)
   chenodiol [extracellular] + HCO3- [cytosol] + S-glutathionyl-2-4-dinitrobenzene [cytosol] ⇌ chenodiol [cytosol] + HCO3- [extracellular] + S-glutathionyl-2-4-dinitrobenzene [extracellular]
   Genes: SLCO1A2 or SLCO1B3
   Evidence: PMID 11076394, 11076396, 14579113

15. solute carrier organic anion transporter (chenodiol)
   chenodiol [extracellular] + HCO3- [cytosol] + S-glutathionyl-ethacrynic acid [cytosol] ⇌ chenodiol [cytosol] + HCO3- [extracellular] + S-glutathionyl-ethacrynic acid [extracellular]
   Genes: SLCO1A2 or SLCO1B3
   Evidence: PMID 11076394, 11076396, 14579113

16. solute carrier organic anion transporter (GSH)
   GSH [cytosol] + HCO3- [cytosol] + taurocholate [extracellular] ⇌ GSH [extracellular] + HCO3- [extracellular] + taurocholate [cytosol]
   Genes: SLCO1A2 or SLCO1B3
   Evidence: PMID 11076394, 11076396, 14579113

17. solute carrier organic anion transporter (GSH)
   GSH [cytosol] + HCO3- [cytosol] + taurochenodeoxycholate [extracellular] ⇌ GSH [extracellular] + HCO3- [extracellular] + taurochenodeoxycholate [cytosol]
   Genes: SLC7A9 or SLCO1A2 or SLCO1B3
   Evidence: PMID 11076394, 11076396, 14579113

18. solute carrier organic anion transporter (glycocholate)
   glycocholate [extracellular] + HCO3- [cytosol] + S-glutathionyl-2-4-dinitrobenzene [cytosol] ⇌ glycocholate [cytosol] + HCO3- [extracellular] + S-glutathionyl-2-4-dinitrobenzene [extracellular]
   Genes: SLCO1A2 or SLCO1B3
   Evidence: PMID 11076394, 11076396, 14579113

19. solute carrier organic anion transporter (glycocholate)
   glycocholate [extracellular] + HCO3- [cytosol] + S-glutathionyl-ethacrynic acid [cytosol] ⇌ glycocholate [cytosol] + HCO3- [extracellular] + S-glutathionyl-ethacrynic acid [extracellular]
   Genes: SLCO1A2 or SLCO1B3
   Evidence: PMID 11076394, 11076396, 14579113

20. solute carrier organic anion transporter (glutathionyl-leukotriene C4)
   glutathionyl-leukotriene C4 [cytosol] + HCO3- [cytosol] + taurocholate [extracellular] ⇌ glutathionyl-leukotriene C4 [extracellular] + HCO3- [extracellular] + taurocholate [cytosol]
   Genes: SLCO1A2 or SLCO1B3
   Evidence: PMID 11076394, 11076396, 14579113

21. solute carrier organic anion transporter (glutathionyl-leukotriene C4)
   glutathionyl-leukotriene C4 [cytosol] + HCO3- [cytosol] + taurochenodeoxycholate [extracellular] ⇌ glutathionyl-leukotriene C4 [extracellular] + HCO3- [extracellular] + taurochenodeoxycholate [cytosol]
   Genes: SLC7A9 or SLCO1A2 or SLCO1B3
   Evidence: PMID 11076394, 11076396, 14579113

22. solute carrier organic anion transporter (S-glutathionyl-2-4-dinitrobenzene)
   HCO3- [cytosol] + S-glutathionyl-2-4-dinitrobenzene [cytosol] + taurocholate [extracellular] ⇌ HCO3- [extracellular] + S-glutathionyl-2-4-dinitrobenzene [extracellular] + taurocholate [cytosol]
   Genes: SLCO1A2 or SLCO1B3
   Evidence: PMID 11076394, 11076396, 14579113

23. solute carrier organic anion transporter (S-glutathionyl-ethacrynic acid)
   HCO3- [cytosol] + S-glutathionyl-ethacrynic acid [cytosol] + taurocholate [extracellular] ⇌ HCO3- [extracellular] + S-glutathionyl-ethacrynic acid [extracellular] + taurocholate [cytosol]
   Genes: SLCO1A2 or SLCO1B3
   Evidence: PMID 11076394, 11076396, 14579113

24. solute carrier organic anion transporter (S-glutathionyl-2-4-dinitrobenzene)
   HCO3- [cytosol] + S-glutathionyl-2-4-dinitrobenzene [cytosol] + taurochenodeoxycholate [extracellular] ⇌ HCO3- [extracellular] + S-glutathionyl-2-4-dinitrobenzene [extracellular] + taurochenodeoxycholate [cytosol]
   Genes: SLC7A9 or SLCO1A2 or SLCO1B3
   Evidence: PMID 11076394, 11076396, 14579113

25. solute carrier organic anion transporter (S-glutathionyl-ethacrynic acid)
   HCO3- [cytosol] + S-glutathionyl-ethacrynic acid [cytosol] + taurochenodeoxycholate [extracellular] ⇌ HCO3- [extracellular] + S-glutathionyl-ethacrynic acid [extracellular] + taurochenodeoxycholate [cytosol]
   Genes: SLCO1A2 or SLCO1B3
   Evidence: PMID 11076394, 11076396, 14579113

26. taurochenodeoxycholate phosphorylation
   ATP [cytosol] + H2O [cytosol] + taurochenodeoxycholate [cytosol] → ADP [cytosol] + H+ [cytosol] + Pi [cytosol] + taurochenodeoxycholate [extracellular]
   Genes: ABCB11 or ABCC1 or ABCC3 or ABCC4 or SLC51A or SLC51B
   Evidence: PMID 12663868, 17404808, 11076396

27. solute carrier (taurochenodeoxycholate)
   2 Na+ [extracellular] + taurochenodeoxycholate [extracellular] → 2 Na+ [cytosol] + taurochenodeoxycholate [cytosol]
   Genes: SLC10A1 or SLC10A2
   Evidence: PMID 11076396, 11819755, 17404808, 6384004

28. taurocholate phosphorylation
   ATP [cytosol] + H2O [cytosol] + taurocholate [cytosol] → ADP [cytosol] + H+ [cytosol] + Pi [cytosol] + taurocholate [extracellular]
   Genes: ABCB11 or ABCC3 or ABCC4 or SLC51A or SLC51B or ABCC11
   Evidence: PMID 12663868, 17404808, 11076396

29. solute carrier (taurocholate)
   2 Na+ [extracellular] + taurocholate [extracellular] → 2 Na+ [cytosol] + taurocholate [cytosol]
   Genes: SLC10A1 or SLC10A2
   Evidence: PMID 11076396, 11819755, 17404808, 6384004

30. solute carrier (glycocholate)
   glycocholate [extracellular] + 2 Na+ [extracellular] → glycocholate [cytosol] + 2 Na+ [cytosol]
   Genes: SLC10A1 or SLC10A2
   Evidence: PMID 11076396, 11819755, 17404808, 6384004

31. ATP binding cassette subfamily C (bilirubin-bisglucuronoside)
   ATP [cytosol] + bilirubin-bisglucuronoside [cytosol] + H2O [cytosol] → ADP [cytosol] + bilirubin-bisglucuronoside [extracellular] + H+ [cytosol] + Pi [cytosol]
   Genes: ABCC2 or ABCC1 or ABCC3
   Evidence: PMID 16983557, 16847695

32. solute carrier (glycochenodeoxycholate)
   glycochenodeoxycholate [extracellular] + 2 Na+ [extracellular] → glycochenodeoxycholate [cytosol] + 2 Na+ [cytosol]
   Genes: SLC10A1 or SLC10A2
   Evidence: PMID 11076396, 11819755, 17404808, 6384004

33. glycochenodeoxycholate phosphorylation
   ATP [cytosol] + glycochenodeoxycholate [cytosol] + H2O [cytosol] → ADP [cytosol] + glycochenodeoxycholate [extracellular] + H+ [cytosol] + Pi [cytosol]
   Genes: ABCB11 or ABCC3 or ABCC4 or SLC51A or SLC51B
   Evidence: PMID 12663868, 17404808, 11076396

Subsystem: Bile acid recycling